Phenylalanine, tyrosine and tryptophan biosynthesis in Lacticaseibacillus rhamnosus
Subsystem of Lactobacillus rhamnosus E800 (Tjmoutinho/Lactobacillus), a genome-scale metabolic model of Lacticaseibacillus rhamnosus. It holds 6 reactions and 7 genes.
The model file names no subsystems; reactions are grouped by the subsystem or pathway that their identifiers have in BiGG, VMH, KEGG or MetaCyc, so a group may be only a fragment of its pathway.

- Oxaloacetate + Pretyrosine ⇌ L-Aspartate + Prephenate in the cytosol. L-arogenate:2-oxoglutarate aminotransferase (EC 2.6.1.57, 2.6.1.78), encoded by 1457191_._3_._peg_._2866 or 1457191_._3_._peg_._81.
- Anthranilate + PRPP → PPi + H+ + N-5-phosphoribosyl-anthranilate in the cytosol. N-(5-Phospho-D-ribosyl)anthranilate:pyrophosphate phosphoribosyl-transferase (EC 2.4.2.18), encoded by 1457191_._3_._peg_._1640.
- N-5-phosphoribosyl-anthranilate ⇌ 1-(2-carboxyphenylamino)-1-deoxyribulose 5-phosphate in the cytosol. N-(5-Phospho-beta-D-ribosyl)anthranilate ketol-isomerase (EC 5.3.1.24), encoded by 1457191_._3_._peg_._1638.
- H+ + 1-(2-carboxyphenylamino)-1-deoxyribulose 5-phosphate → H2O + CO2 + Indoleglycerol phosphate in the cytosol. 1-(2-Carboxyphenylamino)-1-deoxy-D-ribulose-5-phosphate carboxy-lyase(cyclizing) (EC 4.1.1.48), encoded by 1457191_._3_._peg_._1639.
- Indoleglycerol phosphate ⇌ Glyceraldehyde3-phosphate + indol in the cytosol. (1S,2R)-1-C-(indol-3-yl)glycerol 3-phosphate D-glyceraldehyde-3-phosphate-lyase (EC 4.1.2.8, 4.2.1.20), encoded by 1457191_._3_._peg_._1637 and 1457191_._3_._peg_._1718.
- L-Serine + indol → H2O + L-Tryptophan in the cytosol. L-serine hydro-lyase (adding indole; L-tryptophan-forming) (EC 4.2.1.122, 4.2.1.20), encoded by 1457191_._3_._peg_._1637 and 1457191_._3_._peg_._1718.

Genes: 1457191_._3_._peg_._1637, 1457191_._3_._peg_._1718, 1457191_._3_._peg_._2866, 1457191_._3_._peg_._81, 1457191_._3_._peg_._1638, 1457191_._3_._peg_._1640, 1457191_._3_._peg_._1639